Ascorbate and aldarate metabolism in an organism or community that the file does not name
Subsystem of BOFsensitivity_PA (jdtibochab/sensitivityAnalysis), a genome-scale metabolic model of an organism or community that the file does not name. It holds 9 reactions and 8 genes.

1. UDP-glucuronate glucuronohydrolase, EC 2.4.1.17
   H2O + UDP-D-glucuronate => D-Glucuronate + H+ + UDP  (cytosol)
   Genes: maker_Scaffold_1851-snap-gene-0.13

2. GDP-D-mannose 3, 5-epimerase, EC 5.1.3.18
   GDP-D-mannose <=> gdpgal-L  (cytosol)
   Genes: genemark_Scaffold_2617-abinit-gene-0.1

3. GDP-L-galactose phosphorylase, EC 2.7.7.69
   Phosphate + gdpgal-L <=> GDP + H+ + gal1p-L  (cytosol)
   Genes: maker_Scaffold_459-augustus-gene-0.181

4. L-galactose 1-phosphate phosphatase, EC 3.1.3.93
   H2O + gal1p-L <=> Phosphate + gal-L  (cytosol)
   Genes: maker_Scaffold_240-augustus-gene-0.238

5. L-galactose dehydrogenase, EC 1.1.1.316
   NAD+ + gal-L <=> H+ + NADH + gal14l-L  (cytosol)
   Genes: maker_Scaffold_944-augustus-gene-0.60

6. L-galactono-1,4-lactone dehydrogenase, EC 1.3.2.3
   gal14l-L + 2 ficytc <=> 3 H+ + ascb-L + 2 focytc  (cytosol)
   Genes: maker_Scaffold_1023-augustus-gene-0.39

7. L-ascorbate:oxygen oxidoreductase, EC 1.10.3.3
   2 Ascorbate + O2 => 2 Dehydroascorbate + 2 H2O  (thylakoid lumen)
   Genes: maker_Scaffold_1851-snap-gene-0.13

8. glutathione:dehydroascorbate oxidoreductase, EC 1.8.5.1
   Dehydroascorbate + 2 Reduced glutathione => Ascorbate + Oxidized glutathione  (thylakoid lumen)
   Genes: maker_Scaffold_485-augustus-gene-0.116

9. L-ascorbate peroxidase, EC 6.4.1.2
   Ascorbate + Hydrogen peroxide => Dehydroascorbate + 2 H2O  (thylakoid lumen)
   Genes: maker_Scaffold_556-augustus-gene-0.48